A KEGG organism pathway
Organism: Clostridium tetani E88 (Prokaryotes > Bacteria > Clostridia > Clostridium)
Derived from the reference map by orthology, which does not show that the pathway is active here.

[Interactions and regulation (reference wiring, genes placed by orthology)]
* spaK/CTC_00598 [nisK] activates spaR by phosphorylation.
* spaR induces expression of spaK/CTC_00598 [nisK], spaR, spaF, spaE and spaG.

[Genes]
* CTC_02488: transcription regulator, crp family [K10914]
* CTC_00671: riboflavin biosynthesis protein [K11752; EC 3.5.4.26, 1.1.1.193]
* CTC_00140: conserved membrane protein [K09936]
* CTC_01888: tetanolysin O [K11031]
* CTC_01900: periplasmic dipeptide transport protein precursor [K02035]
* CTC_01379: periplasmic transport protein, nickel or dipeptide transport [K02035]
* CTC_01400: periplasmic dipeptide transport protein precursor [K02035]
* CTC_01401: transport system permease, nickel or dipeptide [K02033]
* dppB (CTC_01901): dipeptide transport system permease protein dppB [K02033]
* CTC_01378: putative permease, nickel or dipeptide transport [K02033]
* CTC_01377: putative permease, nickel or dipeptide transport [K02034]
* CTC_01402: transport system permease, dipeptide or nickel [K02034]
* dppC (CTC_01902): dipeptide transport system permease protein dppC [K02034]
* CTC_01376: putative oligopeptide ABC transporter [K02031]
* oppD (CTC_01403): oligopeptide transport ATP-binding protein oppD [K02031]
* dppD (CTC_01903): dipeptide transport ATP-binding protein dppD [K02031]
* CTC_01404: peptide transport ATP-binding protein [K02032]
* CTC_01375: putative oligopeptide ABC transporter [K02032]
* dppF (CTC_01904): dipeptide transport ATP-binding protein dppF [K02032]
* CTC_00096: conserved membrane protein [K03217]
* CTC_00612: glutamyl endopeptidase precursor [K01318; EC 3.4.21.19]
* secY (CTC_02584): protein translocase subunit secY [K03076]
* yajC (CTC_02208): protein translocase subunit yajC [K03210]
* secA (CTC_00327): protein translocase subunit secA [K03070; EC 7.4.2.8]
* ftsY (CTC_01246): signal recognition particle receptor ftsY [K03110]
* CTC_01249: signal recognition particle, subunit ffh/srp54 [K03106; EC 3.6.5.4]
* CTC_01569: stage 0 sporulation protein A [K07699]
* CTC_00990: conserved protein, phospholipase C related [K01114; EC 3.1.4.3]
* spaK (CTC_00629): subtilin biosynthesis sensor protein spaK [K20487; EC 2.7.13.3]
* CTC_00598: two-component sensor histidine kinase [K20487; EC 2.7.13.3]
* spaR (CTC_00628): subtilin biosynthesis regulatory protein spaR [K20488]
* spaF (CTC_00625): lantibiotic transport ATP-binding protein spaF/mutF [K20490]
* spaE (CTC_00626): lantibiotic permease protein spaE/mutE [K20491]
* spaG (CTC_00627): lantibiotic transport-associated permease spaG/mutG [K20492]

The pathway described above: Quorum sensing - Clostridium tetani E88
KEGG pathway ctc02024
Class: Cellular Processes > Cellular community - prokaryotes

Quorum sensing (QS) is a regulatory system that allows bacteria to share information about cell density and adjust gene expression accordingly. All QS bacteria produce and release chemical signal molecules called autoinducers (AIs) that increase in concentration as a function of cell density. The most commonly studied AIs belong to one of the following three categories: acylated homoserine lactones, also referred to as AI-1, used by Gram-negative bacteria; peptide signals, used by Gram-positive bacteria; and AI-2, used by both Gram-negative and Gram-positive bacteria. QS can be divided into at least 4 steps: production of AIs by the bacterial cell; release of AIs, either actively or passively, into the surrounding environment; recognition of AIs by specific receptors; and leading to changes in gene regulation once they exceed a threshold concentration. The processes controlled by QS include virulence, competence, conjugation, antibiotic production, motility, sporulation, and biofilm formation.
